seed.pwy386 in an organism or community that the file does not name
Subsystem of Methanothermobacter_A_sp_ (MetabioinfomicsLab/Sanguineti_2025_code), a genome-scale metabolic model of an organism or community that the file does not name. It holds 3 reactions and 1 gene.

1. L-Glutamate:ammonia ligase (ADP-forming), EC 6.3.1.2
   ATP + NH3 + L-Glutamate -> H+ + ADP + Phosphate + L-Glutamine  (cytosol)
   Genes: mca_mca_bin_63425_contig_164218_1091_2416

2. glutamine synthetase, putative, EC 6.3.1.2
   ATP + NH3 + Undecaprenyl-diphospho-N-acetylmuramoyl-(N-acetylglucosamine)-L-alanyl-D-glutamyl-L-lysyl-D-alanyl-D-alanine -> H+ + ADP + Phosphate + Undecaprenyl-diphospho-N-acetylmuramoyl-(N-acetylglucosamine)-L-alanyl-D-glutaminyl-L-lysyl-D-alanyl-D-alanine  (cytosol)
   Genes: mca_mca_bin_63425_contig_164218_1091_2416

3. glutamine synthetase, putative, EC 6.3.1.2
   ATP + NH3 + Undecaprenyl-diphospho-N-acetylmuramoyl--N-acetylglucosamine-L-ala-D-glu-meso-2-6-diaminopimeloyl-D-ala-D-ala -> H+ + ADP + Phosphate + Undecaprenyl-diphospho-N-acetylmuramoyl-(N-acetylglucosamine)-L-alanyl-D-glutaminyl-meso-2,6-diaminopimeloyl-D-alanyl-D-alanine  (cytosol)
   Genes: mca_mca_bin_63425_contig_164218_1091_2416